One subsystem of AGORA2 Escherichia coli 88 1467, a genome-scale metabolic model of Escherichia coli 88 1467, version 2.01: 14 reactions and 19 genes.

- L-alanine ⇌ D-alanine in the cytosol. Alanine Racemase (EC 5.1.1.1), encoded by 1005396.3.1765.peg or 1005396.3.5049.peg.
- 2 D-alanine + ATP → ADP + D-Alanyl-D-alanine + H+ + phosphate in the cytosol. D-alanine--D-alanine ligase (EC 6.3.2.4), no gene assigned.
- D-alanine + FAD + H2O → FADH2 + Ammonium + Pyruvate in the cytosol. D-Amino acid dehydrogenase (EC 1.4.99.1), encoded by WP_001266908.1 or BD99_RS16670.
- N-acetyl-L-aspartate(2-) + H2O → Acetate + L-aspartate in the cytosol. N-Acetyl-L-Aspartate Amidohydrolase (EC 3.5.1.15), encoded by BD99_RS13540.
- L-aspartate + ATP + L-citrulline → AMP + N(omega)-(L-Arginino)succinate + H+ + Diphosphate in the cytosol. Argininosuccinate Synthase (EC 6.3.4.5), encoded by 1005396.3.4063_23.peg.
- N(omega)-(L-Arginino)succinate ⇌ L-arginine + Fumarate in the cytosol. Argininosuccinate Lyase (EC 4.3.2.1), encoded by 1005396.3.1692_25.peg or 1005396.3.4942_26.peg.
- L-aspartate + ATP + L-glutamine + H2O → AMP + L-asparagine + L-glutamate + H+ + Diphosphate in the cytosol. Asparagine Synthase (Glutamine-Hydrolysing) (EC 6.3.5.4), encoded by 1005396.3.952_11.peg.
- L-aspartate + ATP + Ammonium ⇌ ADP + L-asparagine + H+ + phosphate in the cytosol. L Aspartate ammonia ligase ADP forming, encoded by BD99_RS06965.
- L-asparagine + H+ + Hydroxylamine ⇌ L-Aspartylhydroxamate + Ammonium in the cytosol. L-Asparagine:hydroxylamine gamma-aspartyltransferase, encoded by WP_000785835.1.
- L-asparagine + H2O → L-aspartate + Ammonium in the cytosol. L-Asparagine Amidohydrolase / Cyanoamino Acid Metabolism / Nitrogen Metabolism Ec:3.5.1.1 Ec:3.5.1.38, encoded by 1005396.3.2418_16.peg or 1005396.3.3842_15.peg.
- L-aspartate + ATP + Ammonium → AMP + L-asparagine + H+ + Diphosphate in the cytosol. asparagine synthetase (EC 6.3.1.1), encoded by 1005396.3.4723.peg.
- L-aspartate → Fumarate + Ammonium in the cytosol. L-aspartase (EC 4.3.1.1), encoded by BD99_RS01100 or WP_000069437.1.
- 2-Oxoglutarate + L-aspartate ⇌ L-glutamate + Oxaloacetate in the cytosol. Aspartate Transaminase (EC 2.6.1.1), encoded by 1005396.3.1271.peg.
- threo-3-Hydroxy-L-aspartate ⇌ Ammonium + Oxaloacetate in the cytosol. threo-3-hydroxy-L-aspartate ammonia-lyase, encoded by BD99_RS20225 or WP_000695038.1.

Subsystem: Alanine and aspartate metabolism